Glutamate metabolism in an organism or community that the file does not name
Subsystem of ModelinRefCondition_adcobhex_c (bgoli/cbmpy-dev), a genome-scale metabolic model of an organism or community that the file does not name. It holds 6 reactions.
The model file names no subsystems; reactions are grouped by the subsystem or pathway that their identifiers have in BiGG, VMH, KEGG or MetaCyc, so a group may be only a fragment of its pathway.

1. Glutamate Decarboxylase (GLUDC), EC 4.1.1.15
   H+ + L-Glutamate → CO2 + 4-Aminobutanoate  (cytosol)

2. glutamate dehydrogenase (NADP) (GLUDy), EC 1.4.1.13, 1.4.1.3, 1.4.1.4
   H2O + Nicotinamide adenine dinucleotide phosphate + L-Glutamate ⇌ H+ + Nicotinamide adenine dinucleotide phosphate - reduced + 2-Oxoglutarate + Ammonium  (cytosol)

3. glutamate synthase (NADH2) (GLUSx), EC 1.4.1.14
   H+ + Nicotinamide adenine dinucleotide - reduced + 2-Oxoglutarate + L-Glutamine → Nicotinamide adenine dinucleotide + 2 L-Glutamate  (cytosol)

4. glutamine synthetase (GLNS), EC 6.3.1.2
   ATP + L-Glutamate + Ammonium → ADP + H+ + Phosphate + L-Glutamine  (cytosol)

5. glutaminase (GLUN), EC 1.4.1.13, 1.4.7.1, 3.5.1.2
   H2O + L-Glutamine → L-Glutamate + Ammonium  (cytosol)

6. glutamyl-tRNA(Gln) amidotransferase (GLNTRAT), EC 6.3.5.7
   ATP + H2O + L-Glutamine + L-Glutamyl-tRNA(Gln) → ADP + H+ + Phosphate + L-Glutamate + L-Glutaminyl-tRNA(Gln)  (cytosol)